bin.2 (chinnyy/Gapseq_sponge_MAGs): N10-formyl-tetrahydrofolate biosynthesis
Organism: an organism or community that the file does not name
4 reactions and 2 genes.
The model file names no subsystems; reactions are grouped by the subsystem or pathway that their identifiers have in BiGG, VMH, KEGG or MetaCyc, so a group may be only a fragment of its pathway.

- NADP + 5-10-Methylenetetrahydrofolate <-> NADPH + 5-10-Methenyltetrahydrofolate in the cytosol. 5,10-methylenetetrahydrofolate:NADP+ oxidoreductase (EC 1.5.1.5), encoded by contig_16_537593_536877.
- H2O + 5-10-Methenyltetrahydrofolate <-> H+ + 10-Formyltetrahydrofolate in the cytosol. 5,10-Methenyltetrahydrofolate 5-hydrolase(decyclizing) (EC 3.5.4.9), encoded by contig_16_537593_536877.
- H2O + Glycine + 5-10-Methylenetetrahydrofolate <-> L-Serine + Tetrahydrofolate in the cytosol. 5,10-Methylenetetrahydrofolate:glycine hydroxymethyltransferase (EC 2.1.2.1), encoded by contig_16_1382578_1381481.
- L-Serine + H4MPT -> H2O + Glycine + 5,10-Methylenetetrahydromethanopterin in the cytosol. 5,10-methylenetetrahydromethanopterin:glycine hydroxymethyltransferase (EC 2.1.2.1), encoded by contig_16_1382578_1381481.